Cardiolipin Biosynthesis CL(18:0/18:1(11Z)/18:1(9Z)/22:5(7Z,10Z,13Z,16Z,19Z)) (SMP0093598, PW094619)

Organism: Rattus norvegicus
Category: Metabolic

Reactions
1. NADH + Dihydroxyacetone phosphate + Hydrogen Ion => NAD + Glycerol 3-phosphate; catalysed by Glycerol-3-phosphate dehydrogenase [NAD(+)], cytoplasmic (Gpd1l)
2. Stearoyl-CoA + Glycerol 3-phosphate => Coenzyme A + LPA(18:0/0:0); catalysed by Glycerol-3-phosphate acyltransferase 2, mitochondrial (Gpat2)
3. LPA(18:0/0:0) + cis-Vaccenoyl-CoA => Coenzyme A + PA(18:0/18:1(11Z)); catalysed by 1-acylglycerol-3-phosphate O-acyltransferase 1
4. Transport: PA(18:0/18:1(11Z)) [Mitochondrial Outer Membrane] => PA(18:0/18:1(11Z)) [Mitochondrial Inner Membrane]
5. Cytidine triphosphate + PA(18:0/18:1(11Z)) => CDP-DG(18:0/18:1(11Z)) + Pyrophosphate; catalysed by Phosphatidate cytidylyltransferase (Cds2); EC 2.7.7.41
6. CDP-DG(18:0/18:1(11Z)) + Glycerol 3-phosphate => Cytidine monophosphate + PGP(18:0/18:1(11Z)); catalysed by CDP-diacylglycerol--glycerol-3-phosphate 3-phosphatidyltransferase (Pgs1); EC 2.7.8.5
7. Water + PGP(18:0/18:1(11Z)) => PG(18:0/18:1(11Z)) + Phosphate; catalysed by Phosphatidylglycerophosphatase and protein-tyrosine phosphatase 1 (Ptpmt1)
8. PG(18:0/18:1(11Z)) + CDP-DG(18:1(9Z)/22:5(7Z,10Z,13Z,16Z,19Z)) => Cytidine monophosphate + CL(18:0/18:1(11Z)/18:1(9Z)/22:5(7Z,10Z,13Z,16Z,19Z)); catalysed by Cardiolipin synthase (CMP-forming) (Crls1)

Linked pathways
Glycolysis via Dihydroxyacetone phosphate

Proteins
Phosphatidate cytidylyltransferase (Cds2, G3V8W2); Phosphatidylglycerophosphatase and protein-tyrosine phosphatase 1 (Ptpmt1, G3V7B6); CDP-diacylglycerol--glycerol-3-phosphate 3-phosphatidyltransferase (Pgs1, D4A5W8); Cardiolipin synthase (CMP-forming) (Crls1, Q5U2V5); Glycerol-3-phosphate dehydrogenase [NAD(+)] (Gpd1l, D3ZAP9); Glycerol-3-phosphate acyltransferase 2, mitochondrial (Gpat2, D3ZI76); 1-acylglycerol-3-phosphate O-acyltransferase 1

Metabolites
CDP-DG(18:0/18:1(11Z)); CDP-DG(18:1(9Z)/22:5(7Z,10Z,13Z,16Z,19Z)); CL(18:0/18:1(11Z)/18:1(9Z)/22:5(7Z,10Z,13Z,16Z,19Z)); Coenzyme A; Cytidine monophosphate; Cytidine triphosphate; Dihydroxyacetone phosphate; Glycerol 3-phosphate; Hydrogen Ion; LPA(18:0/0:0); NAD; NADH; PA(18:0/18:1(11Z)); PG(18:0/18:1(11Z)); PGP(18:0/18:1(11Z)); Phosphate; Pyrophosphate; Stearoyl-CoA; Water; cis-Vaccenoyl-CoA

Description
Cardiolipin (CL) is an important component of the inner mitochondrial membrane where it constitutes about 20% of the total lipid composition. It is essential for the optimal function of numerous enzymes that are involved in mitochondrial energy metabolism (Wikipedia). Cardiolipin biosynthesis occurs mainly in the mitochondria, but there also exists an alternative synthesis route for CDP-diacylglycerol that takes place in the endoplasmic reticulum. This second route may supplement this pathway. All membrane-localized enzymes are coloured dark green in the image. First, dihydroxyacetone phosphate (or glycerone phosphate) from glycolysis is used by the cytosolic enzyme glycerol-3-phosphate dehydrogenase [NAD(+)] to synthesize sn-glycerol 3-phosphate. Second, the mitochondrial outer membrane enzyme glycerol-3-phosphate acyltransferase esterifies an acyl-group to the sn-1 position of sn-glycerol 3-phosphate to form 1-acyl-sn-glycerol 3-phosphate (lysophosphatidic acid or LPA). Third, the enzyme 1-acyl-sn-glycerol-3-phosphate acyltransferase converts LPA into phosphatidic acid (PA or 1,2-diacyl-sn-glycerol 3-phosphate) by esterifying an acyl-group to the sn-2 position of the glycerol backbone. PA is then transferred to the inner mitochondrial membrane to continue cardiolipin synthesis. Fourth, magnesium-dependent phosphatidate cytidylyltransferase catalyzes the conversion of PA into CDP-diacylglycerol. Fifth, CDP-diacylglycerol--glycerol-3-phosphate 3-phosphatidyltransferase synthesizes phosphatidylglycerophosphate (PGP). Sixth, phosphatidylglycerophosphatase and protein-tyrosine phosphatase dephosphorylates PGP to form phosphatidylglycerol (PG). Last, cardiolipin synthase catalyzes the synthesis of cardiolipin by transferring a phosphatidyl group from a second CDP-diacylglycerol to PG. It requires a divalent metal cation cofactor.